ArabidopsisCoreModel (ankueken/concordant_complexes): oxidative phosphorylation
Organism: Arabidopsis thaliana
4 reactions and 66 genes.

1. NADH dehydrogenase (Q), EC 1.6.5.3
   5 H+, proton [mitochondria] + NADH [mitochondria] + Ubiquinone [mitochondria] -> NAD+ [mitochondria] + Ubiquinol [mitochondria] + 4 H+, proton [intercellular]
   Genes: (ATMG01275 or ATMG01120 or ATMG00516) and (ATMG00285 or ATMG01320) and ATMG00990 and (nad4 [ATMG00580] or nad4L [ATMG00650]) and (ATMG00513 or ATMG00665 or ATMG00060) and nad6 [ATMG00270] and nad7 [ATMG00510] and ATMG00070 and EMB1467 [AT5G37510] and AT5G11770 (AT1G79010 or AT1G16700) and CI51 [AT5G08530] and AT4G02580

2. ATP synthase, EC 3.6.3.14
   ADP [mitochondria] + Orthophosphate [mitochondria] + 4 H+, proton [intercellular] <-> 3 H+, proton [mitochondria] + H2O, water [mitochondria] + ATP [mitochondria]
   Genes: 3* (atp1 [ATMG01190]) and 3* (AT5G08670 or AT5G08690 or AT5G08680) and ATP3 [AT2G33040] and (ATP5 [AT5G13450] or AT5G47030) and AT1G51650 and (ATMG00410 or ATMG01170) and 2* (ATMG00640 or ATMG00480) and 12* (ATMG01080 or AT2G07671) and ATPQ [AT3G52300]

3. Cytc reductase, EC 1.10.2.2
   2 H+, proton [mitochondria] + Ubiquinol [mitochondria] + 2 Oxidized cytochrome c [mitochondria] -> Ubiquinone [mitochondria] + 4 H+, proton [intercellular] + 2 Reduced cytochrome c [mitochondria]
   Genes: (AT1G51980 or MPPalpha [AT3G16480]) and MPPBETA [AT3G02090] and (AT2G07727 or ATMG00220) and (AT3G27240 or AT5G40810) and (AT5G13440 or AT5G13430) and (AT2G01090 or AT1G15120) and (AT4G32470 or AT5G25450) and (AT3G10860 or AT5G05370) and AT3G52730

4. Cytc oxidase, EC 1.9.3.1
   8 H+, proton [mitochondria] + 4 Reduced cytochrome c [mitochondria] + O2, oxygen [mitochondria] -> 2 H2O, water [mitochondria] + 4 H+, proton [intercellular] + 4 Oxidized cytochrome c [mitochondria]
   Genes: cox1 [ATMG01360] and cox2 [ATMG00160] and ATMG00730 and (AT3G15640 or AT1G80230) and (AT2G47380 or AT3G62400 or AT5G61310) and AT4G37380 and (COX6B [AT1G22450] or AT5G57815 or AT4G28060)

Genes: ATMG01275, ATMG01120, ATMG00516, ATMG00285, ATMG01320, ATMG00990, nad4, nad4L, ATMG00513, ATMG00665, ATMG00060, nad6, nad7, ATMG00070, EMB1467, AT5G11770, AT1G79010, AT1G16700, CI51, AT4G02580, AT1G51980, MPPalpha, MPPBETA, AT2G07727, ATMG00220, AT3G27240, AT5G40810, AT5G13440, AT5G13430, AT2G01090, AT1G15120, AT4G32470, AT5G25450, AT3G10860, AT5G05370, AT3G52730, cox1, cox2, ATMG00730, AT3G15640, AT1G80230, AT2G47380, AT3G62400, AT5G61310, AT4G37380, COX6B, AT5G57815, AT4G28060, 3*, atp1, AT5G08670, AT5G08690, AT5G08680, ATP3, ATP5, AT5G47030, AT1G51650, ATMG00410, ATMG01170, 2*, ATMG00640, ATMG00480, 12*, ATMG01080, AT2G07671, ATPQ